Organism: Homo sapiens
Category: Metabolic

## Description
A triglyceride (TG, triacylglycerol, TAG, or triacylglyceride) is an ester derived from glycerol and three fatty acids. Triglycerides are the main constituents of body fat in humans and other animals, as well as vegetable fat. They are also present in the blood to enable the bidirectional transference of adipose fat and blood glucose from the liver, and are a major component of human skin oils. (Wikipedia) De novo biosynthesis of triglycerides is also known as the phosphatidic acid pathway, and it is mainly associated with the liver and adipose tissue. All membrane-localized enzymes are coloured dark green in the image. First, dihydroxyacetone phosphate (or glycerone phosphate) from glycolysis is used by the cytosolic enzyme glycerol-3-phosphate dehydrogenase [NAD(+)] to synthesize sn-glycerol 3-phosphate. Second, the mitochondrial outer membrane enzyme glycerol-3-phosphate acyltransferase esterifies an acyl-group to the sn-1 position of sn-glycerol 3-phosphate to form 1-acyl-sn-glycerol 3-phosphate (lysophosphatidic acid or LPA). The next three steps are localized to the endoplasmic reticulum membrane. The enzyme 1-acyl-sn-glycerol-3-phosphate acyltransferase converts LPA into phosphatidic acid (1,2-diacyl-sn-glycerol 3-phosphate) by esterifying an acyl-group to the sn-2 position of the glycerol backbone. Next, magnesium-dependent phosphatidate phosphatase catalyzes the conversion of phosphatidic acid into diacylglycerol. Last, the enzyme diacylglycerol O-acyltransferase synthesizes triacylglycerol from diacylglycerol and a fatty acyl-CoA.

## Proteins
Glycerol-3-phosphate acyltransferase 1, mitochondrial (GPAM, Q9HCL2); Glycerol-3-phosphate dehydrogenase [NAD(+)], cytoplasmic (GPD1, P21695); 1-acyl-sn-glycerol-3-phosphate acyltransferase alpha (AGPAT1, Q99943); Diacylglycerol O-acyltransferase 1 (DGAT1, O75907); Phosphatidate phosphatase LPIN1 (LPIN1, Q14693)

## Metabolites
Coenzyme A; DG(i-21:0/i-20:0/0:0); Dihydroxyacetone phosphate; Glycerol 3-phosphate; Hydrogen Ion; Isoeicosanoyl-CoA; Isoheneicosanoyl-CoA; LPA(i-21:0/0:0); NAD; NADH; PA(i-21:0/i-20:0); Palmityl-CoA; Phosphate; TG(i-21:0/i-20:0/16:0); Water

## Steps
1. NADH + Dihydroxyacetone phosphate + Hydrogen Ion => NAD + Glycerol 3-phosphate; catalyst: Glycerol-3-phosphate dehydrogenase [NAD(+)], cytoplasmic (GPD1)
2. Isoheneicosanoyl-CoA + Glycerol 3-phosphate => Coenzyme A + LPA(i-21:0/0:0); catalyst: Glycerol-3-phosphate acyltransferase 1, mitochondrial (GPAM)
3. LPA(i-21:0/0:0) + Isoeicosanoyl-CoA => Coenzyme A + PA(i-21:0/i-20:0); catalyst: 1-acyl-sn-glycerol-3-phosphate acyltransferase alpha (AGPAT1)
4. Water + PA(i-21:0/i-20:0) => DG(i-21:0/i-20:0/0:0) + Phosphate; catalyst: Phosphatidate phosphatase LPIN1 (LPIN1)
5. DG(i-21:0/i-20:0/0:0) + Palmityl-CoA => Coenzyme A + TG(i-21:0/i-20:0/16:0); catalyst: Diacylglycerol O-acyltransferase 1 (DGAT1)

## Linked pathways
Glycolysis via Dihydroxyacetone phosphate

## References
PMID 18238778, PMID 21873652, PMID 16214399, PMID 8944226, PMID 24549054, PMID 7772607, PMID 14702039, PMID 17974005

Pathway: De Novo Triacylglycerol Biosynthesis TG(i-21:0/i-20:0/16:0) (SMP0041467, PW042371)